AGORA2 Enterococcus faecalis JH1: Pyrimidine catabolism
Organism: Enterococcus faecalis JH1
20 reactions and 22 genes.

1. ATP:2-deoxy-5-hydroxymethylcytidine-5-diphosphate phosphotransferase (2DOHMC5DPT)
   2-Deoxy-5-hydroxymethylcytidine-5-diphosphate + ATP ⇌ 2-Deoxy-5-hydroxymethylcytidine-5-triphosphate + ADP  (cytosol)
   Genes: WP_002391256.1

2. Cytosine Deaminase (CSND), EC 3.5.4.1
   cytosine + H2O + H+ → Ammonium + uracil  (cytosol)
   Genes: EFIG_RS09980 or EFIG_RS19640 or EFIG_RS19700 or EFIG_RS09975
   Rhea 20608; KEGG R00974; MetaNetX MNXR96927

3. Pyrimidine-Nucleoside Phosphorylase (Uracil) (PYNP2r), EC 2.4.2.2, 2.4.2.3
   phosphate + Uridine ⇌ alpha-D-Ribose 1-phosphate + uracil  (cytosol)
   Genes: EFIG_RS12150 or WP_002356165.1
   Rhea 24391; KEGG R01876; MetaNetX MNXR103377

4. pyrimidine nucleoside phosphorylase cytosine (PYNP1r), EC 2.4.2.2
   cytosine + alpha-D-Ribose 1-phosphate ⇌ Cytidine + phosphate  (cytosol)
   Genes: EFIG_RS12150 or WP_002356165.1
   MetaNetX MNXR4547

5. Cytidine Deaminase (CYTD), EC 3.5.4.5
   Cytidine + H2O + H+ → Ammonium + Uridine  (cytosol)
   Genes: (WP_002356167.1 or EFIG_RS12140) or EFIG_RS08665
   Rhea 16072; KEGG R01878; MetaNetX MNXR97039

6. dCMP deaminase irreversible (DCMPDAi)
   dCMP + H2O + H+ → dUMP + Ammonium  (cytosol)
   Genes: EFIG_RS17680

7. 5-Nucleotidase (dUMP) (NTD1), EC 3.1.3.5, 3.1.3.89
   dUMP + H2O → Deoxyuridine + phosphate  (cytosol)
   Genes: WP_002386325.1 or EFIG_RS12495
   Rhea 29358; KEGG R02102; MetaNetX MNXR102028

8. dCTP aminohydrolase (dUMP-forming) (DCTPAH)
   dCTP + 2 H2O → dUMP + Ammonium + Diphosphate  (cytosol)
   Genes: EFIG_RS12140 or WP_002356167.1
   MetaNetX MNXR93919

9. NAD dependent dihydoorotic acid dehydrogenase (DHORDnad)
   (S)-dihydroorotate + NAD+ → H+ + NADH + Orotate  (cytosol)
   Genes: 565648.4.1476_11.peg or 565648.4.1477_10.peg

10. Dihydropyrimidinase (5, 6-Dihydrouracil) (DHPM1), EC 3.5.2.2
   5,6-dihydrouracil + H2O → N-carbamoyl-beta-alaninate + H+  (cytosol)
   Genes: EFIG_RS18085 or WP_002365023.1
   Rhea 16124; KEGG R02269; MetaNetX MNXR97432

11. DUTP Diphosphatase (DUTPDP), EC 3.6.1.-, 3.6.1.23, 3.6.1.9
   dUTP + H2O → dUMP + H+ + Diphosphate  (cytosol)
   Genes: EFIG_RS12585 or (EFIG_RS17635 or WP_002356708.1)
   Rhea 10251; KEGG R02100; MetaNetX MNXR97822

12. 5-Methylcytosine aminohydrolase (MCSNAH1r), EC 3.5.4.1
   5-Methylcytosine + H2O + H+ → Ammonium + Thymine  (cytosol)
   Genes: EFIG_RS09980 or EFIG_RS19640 or EFIG_RS19700 or EFIG_RS09975
   MetaNetX MNXR83288

13. 5, 6-Dihydrothymine:NAD+ Oxidoreductase (r0330), EC 1.3.1.1
   H+ + NADH + Thymine → 5,6-dihydrothymine + NAD+  (cytosol)
   Genes: EFIG_RS14380 or WP_002371866.1
   KEGG R01414; MetaNetX MNXR105323

14. Dihydropyrimidinase (Dihydrothymine) (DHPM2), EC 3.5.2.2
   5,6-dihydrothymine + H2O → 3-Ureidoisobutyrate + H+  (cytosol)
   Genes: EFIG_RS18085 or WP_002365023.1
   MetaNetX MNXR97433

15. 5-Nucleotidase (UMP) (NTD2), EC 3.1.3.5
   H2O + UMP → phosphate + Uridine  (cytosol)
   Genes: EFIG_RS12495 or WP_002386325.1
   Rhea 29362; KEGG R00963; MetaNetX MNXR102032

16. 5-Nucleotidase (dCMP) (NTD3), EC 3.1.3.5, 3.1.3.89
   dCMP + H2O → Deoxycytidine + phosphate  (cytosol)
   Genes: EFIG_RS12495 or WP_002386325.1
   Rhea 29366; KEGG R01664; MetaNetX MNXR102033

17. Deoxycytidine Deaminase (DCYTD), EC 3.5.4.5
   Deoxycytidine + H2O + H+ → Deoxyuridine + Ammonium  (cytosol)
   Genes: (EFIG_RS12140 or WP_002356167.1) or EFIG_RS08665
   Rhea 13436; KEGG R02485; MetaNetX MNXR97207

18. 5-Nucleotidase (CMP) (NTD4), EC 3.1.3.5, 3.1.3.91
   CMP + H2O → Cytidine + phosphate  (cytosol)
   Genes: WP_002386325.1 or EFIG_RS12495
   Rhea 29370; KEGG R00511; MetaNetX MNXR102034

19. 5-Nucleotidase (dTMP) (NTD5), EC 3.1.3.35, 3.1.3.5, 3.1.3.89
   dTMP + H2O → phosphate + Thymidine  (cytosol)
   Genes: EFIG_RS12495 or WP_002386325.1
   Rhea 11083; KEGG R01569; MetaNetX MNXR102035

20. 5, 6-Dihydrouracil:NAD+ Oxidoreductase (r0236), EC 1.3.1.1
   5,6-dihydrouracil + NAD+ → H+ + NADH + uracil  (cytosol)
   Genes: WP_002371866.1 or EFIG_RS14380
   MetaNetX MNXR5810

Genes: WP_002391256.1, EFIG_RS09980, EFIG_RS19640, EFIG_RS19700, EFIG_RS09975, WP_002356167.1, EFIG_RS12140, EFIG_RS08665, EFIG_RS17680, 565648.4.1476_11.peg, 565648.4.1477_10.peg, EFIG_RS18085, WP_002365023.1, EFIG_RS12585, EFIG_RS17635, WP_002356708.1, WP_002386325.1, EFIG_RS12495, EFIG_RS12150, WP_002356165.1, WP_002371866.1, EFIG_RS14380